Biosynthesis of various antibiotics - Exiguobacterium sp. N4-1P
KEGG pathway exi00998
Organism: Exiguobacterium sp. N4-1P (Prokaryotes > Bacteria > Bacilli > Exiguobacterium)
The steps and any description are KEGG's general ones. This genome's genes are matched to them by orthology.
Only part of this genome's gene assignments is listed here.
Class: Metabolism > Biosynthesis of other secondary metabolites

Reactions
  Anthraniloyl-CoA => 2-Methylquinolin-4-ol. Anthraniloyl-CoA + 2 Malonyl-CoA <=> 2-Methylquinolin-4-ol + 3 CO2 + 3 CoA (R12049, EC 2.3.1.-). Catalysed by acyl carrier protein: A0126_05895.
